Lactobacillus oris DSM 4864 (Tjmoutinho/Lactobacillus): Porphyrin and chlorophyll metabolism
Organism: Limosilactobacillus oris DSM 4864
15 reactions and 3 genes.
The model file names no subsystems; reactions are grouped by the subsystem or pathway that their identifiers have in BiGG, VMH, KEGG or MetaCyc, so a group may be only a fragment of its pathway.

- ATP + L-Glutamate + tRNA-Glu → PPi + AMP + H+ + L-Glutamyl-tRNA-Glu in the cytosol. L-Glutamate:tRNA(Glu) ligase (AMP-forming) (EC 6.1.1.17, 6.1.1.24), encoded by 1423779_._3_._peg_._1009.
- Protoporphyrin + Fe2+ ⇌ Heme + 2 H+ in the cytosol. protoheme ferro-lyase (protoporphyrin-forming) (EC 4.99.1.1), encoded by 1423779_._3_._peg_._1287.
- Nicotinate ribonucleotide + Dimethylbenzimidazole → H+ + Niacin + alpha-Ribazole 5'-phosphate in the cytosol. Nicotinate-nucleotide:dimethylbenzimidazole phospho-D-ribosyltransferase (EC 2.4.2.21), no gene assigned.
- H2O + alpha-Ribazole 5'-phosphate → Phosphate + alpha-Ribazole in the cytosol. alpha-ribazole 5-phosphate phosphatase (EC 3.1.3.73), no gene assigned.
- alpha-Ribazole + Adenosylcobinamide-GDP → H+ + GMP + Calomide in the cytosol. Adenosylcobalamin 5'-phosphate synthase (EC 2.7.8.26), no gene assigned.
- 6 H2O + 2 Protoporphyrin → 3 O2 + 2 ProtoporphyrinogenIX in the cytosol. Protoporphyrinogen-IX:oxygen oxidoreductase (EC 1.3.3.4), no gene assigned.
- 2 H2O + 2 CO2 + ProtoporphyrinogenIX → O2 + 2 H+ + CoproporphyrinogenIII in the cytosol. Coproporphyrinogen:oxygen oxidoreductase(decarboxylating) (EC 1.3.3.3), no gene assigned.
- 4 CO2 + CoproporphyrinogenIII → 4 H+ + UroporphyrinogenIII in the cytosol. Uroporphyrinogen-III carboxy-lyase (EC 4.1.1.37), no gene assigned.
- 2 S-Adenosyl-L-methionine + UroporphyrinogenIII → 2 S-Adenosyl-homocysteine + H+ + Precorrin 2 in the cytosol. S-Adenosyl-L-methionine:uroporphyrin-III C-methyltransferase (EC 2.1.1.107), no gene assigned.
- NAD + Precorrin 2 → NADH + 2 H+ + Sirohydrochlorin in the cytosol. S-Adenosyl-L-methionine:uroporphyrin-III C-methyltransferase (EC 1.3.1.76), no gene assigned.
- Sirohydrochlorin + Fe2+ → 2 H+ + Siroheme in the cytosol. S-Adenosyl-L-methionine:uroporphyrin-III C-methyltransferase (EC 4.99.1.4), no gene assigned.
- ATP + H+ + Cobinamide → Triphosphate + Adenosyl cobinamide in the cytosol. ATP:cobinamide Cobeta-adenosyltransferase (EC 2.5.1.17), no gene assigned.
- ATP + Adenosyl cobinamide ⇌ ADP + H+ + Adenosyl cobinamide phosphate in the cytosol. Adenosyl cobinamide kinase (EC 2.7.1.156), encoded by 1423779_._3_._peg_._1807.
- GTP + Adenosyl cobinamide ⇌ GDP + H+ + Adenosyl cobinamide phosphate in the cytosol. rxn04413 (EC 2.7.1.156), encoded by 1423779_._3_._peg_._1807.
- GTP + Adenosyl cobinamide phosphate → PPi + H+ + Adenosylcobinamide-GDP in the cytosol. Adenosyl cobinamide phosphate guanyltransferase (EC 2.7.7.62), no gene assigned.